Ubiquinone and other terpenoid-quinone biosynthesis in Propionibacterium acnes ATCC 11828
Subsystem of Path2Models BMID000000142458, a genome-scale metabolic model of Propionibacterium acnes ATCC 11828. It holds 12 reactions and 9 genes.
The model assigns no subsystems; reactions are grouped by the KEGG pathway of their KEGG reaction, so a group may be only a fragment of its pathway. Arrows are two-way because the pipeline did not curate directions.

- H2O + 1,4-dihydroxy-2-naphthoyl-CoA(4-) <-> H(+) + 4-(2'-carboxyphenyl)-4-oxobutyryl-CoA in the intracellular. 4-(2-carboxyphenyl)-4-oxobutanoyl-CoA dehydratase (cyclizing) (EC 4.1.3.36), encoded by TIIST44_10115.
- diphosphate(3-) + AMP + 4-(2'-carboxyphenyl)-4-oxobutyryl-CoA <-> CoA + 2-succinatobenzoate + ATP in the intracellular. O-Succinylbenzoate:CoA ligase (AMP-forming) (EC 6.2.1.26), encoded by TIIST44_10120.
- 2-succinatobenzoate + H2O <-> (1R,6R)-2-(3-carboxylatopropanoyl)-6-hydroxycyclohexa-2,4-diene-1-carboxylate in the intracellular. (1R,6R)-6-hydroxy-2-succinylcyclohexa-2,4-diene-1-carboxylate hydrolyase (2-succinylbenzoate-forming) (EC 4.2.1.113), encoded by TIIST44_10140.
- chorismate(2-) <-> isochorismate(2-) in the intracellular. chorismate hydroxymutase (EC 5.4.4.2, 5.4.99.6), encoded by TIIST44_02475 or TIIST44_10130.
- H(+) + 2-oxoglutarate + isochorismate(2-) <-> CO(2) + 2-succinyl-5-enolpyruvyl-6-hydroxy-3-cyclohexene-1-carboxylate in the intracellular. 2-succinyl-5-enolpyruvyl-6-hydroxy-3-cyclohexene-1-carboxylate synthase (EC 2.2.1.9), encoded by TIIST44_10135.
- 1,4-dihydroxy-2-naphthoate + all-trans-Octaprenyl diphosphate <-> diphosphate(3-) + CO(2) + 2-Demethylmenaquinone in the intracellular. all-trans-polyprenyl diphosphate:1,4-dihydroxy-2-naphthoate polyprenyltransferase (EC 2.5.1.74), encoded by TIIST44_02520.
- H(+) + S-adenosyl-L-homocysteine + Menaquinone <-> S-adenosyl-L-methionine + 2-Demethylmenaquinone in the intracellular. S-adenosyl-L-methione:demethylmenaquinone methyltransferase (EC 2.1.1.163), encoded by TIIST44_02490.
- H(+) + Phylloquinone + S-adenosyl-L-homocysteine <-> S-adenosyl-L-methionine + demethylphylloquinone in the intracellular. R06859 (EC 2.1.1.163), encoded by TIIST44_02490.
- 1,4-dihydroxy-2-naphthoate + Phytyl diphosphate <-> diphosphate(3-) + CO(2) + demethylphylloquinone in the intracellular. R06858 (EC 2.5.1.-), encoded by TIIST44_02520.
- S-adenosyl-L-homocysteine + 2-Polyprenyl-3-methyl-6-methoxy-1,4-benzoquinone <-> S-adenosyl-L-methionine + 2-Polyprenyl-6-methoxy-1,4-benzoquinone in the intracellular. R08774 (EC 2.1.1.201), encoded by TIIST44_02490.
- H(+) + S-adenosyl-L-homocysteine + 2-Octaprenyl-3-methyl-6-methoxy-1,4-benzoquinone <-> S-adenosyl-L-methionine + 6-methoxy-2-octaprenyl-1,4-benzoquinone in the intracellular. methyltransferase (EC 2.1.1.163, 2.1.1.201), encoded by TIIST44_02490.
- 2-oxoglutarate + L-tyrosine zwitterion <-> 3-(4-hydroxyphenyl)pyruvate + L-glutamate in the intracellular. L-tyrosine:2-oxoglutarate aminotransferase (EC 2.6.1.1, 2.6.1.5, 2.6.1.57, 2.6.1.9), encoded by TIIST44_08870.